# Biosynthesis of secondary metabolites - Gordonia amicalis (part 3 of 3)
KEGG pathway gami01110
Organism: Gordonia amicalis (Prokaryotes > Bacteria > Actinomycetota > Gordonia)
Projected from a reference pathway through KEGG orthologs, so not all of it need apply to this organism.

## Further reactions
2-Polyprenyl-6-methoxy-1,4-benzoquinone <=> 2-Polyprenyl-3-methyl-6-methoxy-1,4-benzoquinone. 2-Polyprenyl-6-methoxy-1,4-benzoquinone + S-Adenosyl-L-methionine <=> 2-Polyprenyl-3-methyl-6-methoxy-1,4-benzoquinone + S-Adenosyl-L-homocysteine (R08774). Catalysed by demethylmenaquinone methyltransferase / 2-methoxy-6-polyprenyl-1,4-benzoquinol methylase: IHQ52_08205.
D-Fructose 6-phosphate <=> D-Fructose 1,6-bisphosphate. ATP + D-Fructose 6-phosphate <=> ADP + D-Fructose 1,6-bisphosphate (R00756, EC 2.7.1.11). Catalysed by 6-phosphofructokinase 2: IHQ52_08580; ATP-dependent phosphofructokinase / diphosphate-dependent phosphofructokinase: IHQ52_19660.
D-Fructose 1,6-bisphosphate <=> Glycerone phosphate + D-Glyceraldehyde 3-phosphate (R01068, EC 4.1.2.13). Catalysed by fructose-bisphosphate aldolase, class II: fbaA (IHQ52_23360).
D-Glyceraldehyde 3-phosphate <=> Glycerone phosphate (R01015, EC 5.3.1.1). Catalysed by triosephosphate isomerase (TIM): tpiA (IHQ52_15990).
D-Glyceraldehyde 3-phosphate <=> 3-Phospho-D-glyceroyl phosphate. D-Glyceraldehyde 3-phosphate + Orthophosphate + NAD+ <=> 3-Phospho-D-glyceroyl phosphate + NADH + H+ (R01061, EC 1.2.1.12). Catalysed by glyceraldehyde 3-phosphate dehydrogenase (phosphorylating): gap (IHQ52_16000).
D-Glyceraldehyde 3-phosphate + D-Fructose 6-phosphate <=> D-Erythrose 4-phosphate + D-Xylulose 5-phosphate. D-Fructose 6-phosphate + D-Glyceraldehyde 3-phosphate <=> D-Erythrose 4-phosphate + D-Xylulose 5-phosphate (R01067, EC 2.2.1.1). Catalysed by transketolase: tkt (IHQ52_15950).
D-Glyceraldehyde 3-phosphate + Sedoheptulose 7-phosphate <=> D-Xylulose 5-phosphate + D-Ribose 5-phosphate. Sedoheptulose 7-phosphate + D-Glyceraldehyde 3-phosphate <=> D-Ribose 5-phosphate + D-Xylulose 5-phosphate (R01641, EC 2.2.1.1). Catalysed by transketolase: tkt.
D-Ribose 5-phosphate <=> 5-Phospho-alpha-D-ribose 1-diphosphate. ATP + D-Ribose 5-phosphate <=> AMP + 5-Phospho-alpha-D-ribose 1-diphosphate (R01049, EC 2.7.6.1). Catalysed by ribose-phosphate pyrophosphokinase: IHQ52_10465.
D-Ribose 5-phosphate <=> D-Ribulose 5-phosphate (R01056, EC 5.3.1.6). Catalysed by ribose 5-phosphate isomerase B: IHQ52_17775.
D-Glyceraldehyde 3-phosphate + Sedoheptulose 7-phosphate <=> D-Erythrose 4-phosphate + D-Fructose 6-phosphate. Sedoheptulose 7-phosphate + D-Glyceraldehyde 3-phosphate <=> D-Erythrose 4-phosphate + D-Fructose 6-phosphate (R08575, EC 2.2.1.2). Catalysed by transaldolase: tal (IHQ52_15955).
D-Fructose 6-phosphate <=> D-Fructose 1,6-bisphosphate. D-Fructose 1,6-bisphosphate + H2O <=> D-Fructose 6-phosphate + Orthophosphate (R00762, EC 3.1.3.11). Catalysed by fructose-1,6-bisphosphatase II: glpX (IHQ52_11080).
D-Fructose 6-phosphate <=> D-Fructose 1,6-bisphosphate. Diphosphate + D-Fructose 6-phosphate <=> Orthophosphate + D-Fructose 1,6-bisphosphate (R00764, EC 2.7.1.90). Catalysed by ATP-dependent phosphofructokinase / diphosphate-dependent phosphofructokinase: IHQ52_19660.
L-2-Aminoadipate <=> 2-Oxoadipate. L-2-Aminoadipate + 2-Oxoglutarate <=> 2-Oxoadipate + L-Glutamate (R01939, EC 2.6.1.39). Catalysed by 2-aminoadipate transaminase: IHQ52_23420.
2-Oxoadipate <=> Glutaryl-CoA. 2-Oxoadipate + CoA + NAD+ <=> Glutaryl-CoA + CO2 + NADH + H+ (R01933, EC 1.2.1.-). Catalysed by dihydrolipoyl dehydrogenase: lpdA.
Glutaryl-CoA <=> Crotonoyl-CoA. Glutaryl-CoA + Electron-transferring flavoprotein <=> Crotonoyl-CoA + Reduced electron-transferring flavoprotein + CO2 (R02488, EC 1.3.8.6). Catalysed by glutaryl-CoA dehydrogenase: IHQ52_00625.
Indole <=> L-Tryptophan. L-Serine + Indole <=> L-Tryptophan + H2O (R00674, EC 4.2.1.20). Catalysed by tryptophan synthase alpha chain: trpA; tryptophan synthase beta chain: trpB; tryptophan synthase beta chain: IHQ52_04610.
Urea <=> Urea-1-carboxylate. ATP + Urea + HCO3- <=> ADP + Orthophosphate + Urea-1-carboxylate (R00774, EC 6.3.4.6). Catalysed by urea/guanidine carboxylase: IHQ52_22540.
Urea-1-carboxylate <=> CO2. Urea-1-carboxylate + H2O <=> 2 CO2 + 2 Ammonia (R00005, EC 3.5.1.54). Catalysed by allophanate hydrolase: IHQ52_19020, atzF (IHQ52_22535).
L-Arginine <=> L-Citrulline. L-Arginine + H2O <=> L-Citrulline + Ammonia (R00552, EC 3.5.3.6). Catalysed by arginine deiminase: arcA (IHQ52_10125).
L-Arginine <=> Agmatine. L-Arginine <=> Agmatine + CO2 (R00566, EC 4.1.1.19). Catalysed by arginine decarboxylase: IHQ52_05265.
Propanoyl-CoA <=> (S)-Methylmalonyl-CoA. ATP + Propanoyl-CoA + HCO3- <=> ADP + Orthophosphate + (S)-Methylmalonyl-CoA (R01859, EC 6.4.1.3). Catalysed by acetyl-CoA/propionyl-CoA/long-chain acyl-CoA carboxylase, biotin carboxylase, biotin carboxyl carrier protein: IHQ52_11880; acetyl-CoA/propionyl-CoA carboxylase carboxyl transferase subunit: IHQ52_18860; propionyl-CoA/long-chain acyl-CoA carboxylase carboxyl transferase subunit: IHQ52_11920; acyl-CoA carboxylase epsilon subunit: IHQ52_11915.
Prephenate <=> 3-(4-Hydroxyphenyl)pyruvate. Prephenate + NAD+ <=> 3-(4-Hydroxyphenyl)pyruvate + CO2 + NADH + H+ (R01728, EC 1.3.1.12). Catalysed by prephenate dehydrogenase: IHQ52_02930.
Isocitrate <=> Oxalosuccinate. Isocitrate + NADP+ <=> Oxalosuccinate + NADPH + H+ (R01899, EC 1.1.1.42). Catalysed by isocitrate dehydrogenase: IHQ52_00125.
Oxalosuccinate <=> 2-Oxoglutarate. Oxalosuccinate <=> 2-Oxoglutarate + CO2 (R00268, EC 1.1.1.42). Catalysed by isocitrate dehydrogenase: IHQ52_00125.
(S)-Malate <=> Oxaloacetate. (S)-Malate + Quinone <=> Oxaloacetate + Hydroquinone (R00361, EC 1.1.5.4). Catalysed by malate dehydrogenase (quinone): mqo (IHQ52_17230).
(S)-Malate <=> Fumarate. (S)-Malate <=> Fumarate + H2O (R01082, EC 4.2.1.2). Catalysed by fumarate hydratase, class I: IHQ52_11075; fumarate hydratase, class II: IHQ52_11070.
D-Glucose 1-phosphate <=> alpha-D-Glucose 6-phosphate (R00959, EC 5.4.2.2). Catalysed by phosphoglucomutase: pgm (IHQ52_20650).
alpha-D-Glucose 6-phosphate <=> beta-D-Glucose 6-phosphate (R02739, EC 5.3.1.9). Catalysed by glucose-6-phosphate isomerase: pgi (IHQ52_09540).
beta-D-Glucose 6-phosphate <=> D-Glucono-1,5-lactone 6-phosphate. beta-D-Glucose 6-phosphate + NADP+ <=> D-Glucono-1,5-lactone 6-phosphate + NADPH + H+ (R02736, EC 1.1.1.363, 1.1.1.49). Catalysed by glucose-6-phosphate 1-dehydrogenase: zwf (IHQ52_15960).
D-Glucono-1,5-lactone 6-phosphate <=> 6-Phospho-D-gluconate. D-Glucono-1,5-lactone 6-phosphate + H2O <=> 6-Phospho-D-gluconate (R02035, EC 3.1.1.31). Catalysed by 6-phosphogluconolactonase: pgl (IHQ52_15970).
6-Phospho-D-gluconate <=> D-Ribulose 5-phosphate. 6-Phospho-D-gluconate + NADP+ <=> D-Ribulose 5-phosphate + CO2 + NADPH + H+ (R01528, EC 1.1.1.44). Catalysed by 6-phosphogluconate dehydrogenase: gndA (IHQ52_13690).
6-Phospho-D-gluconate <=> D-Ribulose 5-phosphate. 6-Phospho-D-gluconate + NAD+ <=> D-Ribulose 5-phosphate + CO2 + NADH + H+ (R10221, EC 1.1.1.343). Catalysed by 6-phosphogluconate dehydrogenase: gndA.
beta-D-Glucose 6-phosphate <=> D-Glucono-1,5-lactone 6-phosphate. beta-D-Glucose 6-phosphate + NAD+ <=> D-Glucono-1,5-lactone 6-phosphate + NADH + H+ (R10907, EC 1.1.1.363). Catalysed by glucose-6-phosphate 1-dehydrogenase: zwf.
alpha-D-Glucose 6-phosphate <=> beta-D-Fructose 6-phosphate (R02740, EC 5.3.1.9). Catalysed by glucose-6-phosphate isomerase: pgi.
alpha-D-Glucose 6-phosphate <=> D-Fructose 6-phosphate (R13199, EC 5.3.1.9). Catalysed by glucose-6-phosphate isomerase: pgi.
D-Glucose 1-phosphate <=> D-Glucose 6-phosphate (R08639, EC 5.4.2.2). Catalysed by phosphoglucomutase: pgm.
D-Glucose 6-phosphate <=> D-Glucose. ATP + D-Glucose <=> ADP + D-Glucose 6-phosphate (R00299, EC 2.7.1.2). Catalysed by glucokinase: IHQ52_18490.
D-Gluconic acid <=> 6-Phospho-D-gluconate. ATP + D-Gluconic acid <=> ADP + 6-Phospho-D-gluconate (R01737, EC 2.7.1.12). Catalysed by gluconokinase: IHQ52_02385.
D-Glucose 6-phosphate <=> D-Fructose 6-phosphate (R00771, EC 5.3.1.9). Catalysed by glucose-6-phosphate isomerase: pgi.
D-Glucose 6-phosphate <=> 1D-myo-Inositol 3-phosphate (R07324, EC 5.5.1.4). Catalysed by myo-inositol-1-phosphate synthase: IHQ52_04730.
1D-myo-Inositol 3-phosphate <=> myo-Inositol. 1D-myo-Inositol 3-phosphate + H2O <=> myo-Inositol + Orthophosphate (R01187, EC 3.1.3.25). Catalysed by myo-inositol-1(or 4)-monophosphatase: IHQ52_12700, IHQ52_16715.
Starch <=> D-Glucose 1-phosphate. Starch + Orthophosphate <=> Amylose + D-Glucose 1-phosphate (R02111, EC 2.4.1.1). Catalysed by glycogen phosphorylase: glgP (IHQ52_15530); 4-alpha-glucanotransferase: malQ (IHQ52_21075).
alpha,alpha-Trehalose <=> D-Glucose. alpha,alpha-Trehalose + H2O <=> 2 D-Glucose (R00010, EC 3.2.1.28). Catalysed by alpha,alpha-trehalase: otsB (IHQ52_16415); alpha,alpha-trehalase: IHQ52_19190.
alpha,alpha-Trehalose <=> D-Glucose. alpha,alpha-Trehalose + Orthophosphate <=> D-Glucose + beta-D-Glucose 1-phosphate (R02727, EC 2.4.1.64). Catalysed by alpha,alpha-trehalose phosphorylase: IHQ52_10175.
L-Homoserine <=> O-Succinyl-L-homoserine. Succinyl-CoA + L-Homoserine <=> CoA + O-Succinyl-L-homoserine (R01777, EC 2.3.1.46). Catalysed by homoserine O-acetyltransferase/O-succinyltransferase: IHQ52_11450.
O-Succinyl-L-homoserine <=> Succinate + L-Cystathionine. O-Succinyl-L-homoserine + L-Cysteine <=> L-Cystathionine + Succinate (R03260, EC 2.5.1.48). Catalysed by cystathionine gamma-synthase: IHQ52_10860.
Succinate <=> Succinyl-CoA. ATP + Succinate + CoA <=> ADP + Orthophosphate + Succinyl-CoA (R00405, EC 6.2.1.5). Catalysed by succinyl-CoA synthetase alpha subunit: sucD (IHQ52_09575); succinyl-CoA synthetase beta subunit: sucC (IHQ52_09570).
Succinate <=> Fumarate. Quinone + Succinate <=> Hydroquinone + Fumarate (R02164, EC 1.3.5.1). Catalysed by succinate dehydrogenase flavoprotein subunit: sdhA (IHQ52_11585), IHQ52_12945; succinate dehydrogenase iron-sulfur subunit: IHQ52_11580, IHQ52_12950; succinate dehydrogenase cytochrome b subunit: sdhC (IHQ52_11595); succinate dehydrogenase membrane anchor subunit: IHQ52_11590.
Succinate <=> Succinyl-CoA. Succinyl-CoA + Acetate <=> Acetyl-CoA + Succinate (R10343, EC 2.8.3.18). Catalysed by succinyl-CoA:acetate CoA-transferase: IHQ52_14655.
L-Threonine <=> 2-Oxobutanoate. L-Threonine <=> 2-Oxobutanoate + Ammonia (R00996, EC 4.3.1.19). Catalysed by threonine dehydratase: ilvA, IHQ52_11430.
beta-Citronellol <=> (R)-(+)-Citronellal. beta-Citronellol + NAD+ <=> (R)-(+)-Citronellal + NADH + H+ (R10125, EC 1.1.1.-). Catalysed by citronellol/citronellal dehydrogenase: IHQ52_00760.
Penicillin <=> 6-Aminopenicillanate. Penicillin + H2O <=> Carboxylate + 6-Aminopenicillanate (R02170, EC 3.5.1.11). Catalysed by penicillin G amidase: IHQ52_05650.
Fe-coproporphyrin III <=> Coproporphyrin III. Fe-coproporphyrin III + 2 H+ <=> Coproporphyrin III + Fe2+ (R11329, EC 4.99.1.9). Catalysed by protoporphyrin/coproporphyrin ferrochelatase: IHQ52_15770.
Aminofructose 6-phosphate <=> Iminoerythrose 4-phosphate. Aminofructose 6-phosphate + D-Ribose 5-phosphate <=> Iminoerythrose 4-phosphate + Sedoheptulose 7-phosphate (R06590, EC 2.2.1.1). Catalysed by transketolase: tkt.
AMP <=> ADP. ATP + AMP <=> 2 ADP (R00127, EC 2.7.4.3). Catalysed by adenylate kinase: IHQ52_21565.
IMP <=> 1-(5'-Phosphoribosyl)-5-formamido-4-imidazolecarboxamide. IMP + H2O <=> 1-(5'-Phosphoribosyl)-5-formamido-4-imidazolecarboxamide (R01127, EC 3.5.4.10). Catalysed by phosphoribosylaminoimidazolecarboxamide formyltransferase / IMP cyclohydrolase: purH (IHQ52_09745).
IMP <=> Xanthosine 5'-phosphate. IMP + NAD+ + H2O <=> Xanthosine 5'-phosphate + NADH + H+ (R01130, EC 1.1.1.205). Catalysed by IMP dehydrogenase: guaB (IHQ52_11330), IHQ52_11335.
Xanthosine 5'-phosphate <=> Xanthine. Xanthosine 5'-phosphate + Diphosphate <=> Xanthine + 5-Phospho-alpha-D-ribose 1-diphosphate (R02142, EC 2.4.2.8). Catalysed by hypoxanthine phosphoribosyltransferase: hpt (IHQ52_23160).
Xanthosine 5'-phosphate <=> Xanthosine. Xanthosine 5'-phosphate + H2O <=> Xanthosine + Orthophosphate (R02719, EC 3.1.3.5). Catalysed by 5'/3'-nucleotidase: IHQ52_00715.
Xanthosine <=> Xanthine. Xanthosine + H2O <=> Xanthine + D-Ribose (R02143, EC 3.2.2.1). Catalysed by purine nucleosidase: IHQ52_15700.
Xanthosine <=> Xanthine. Xanthosine + Orthophosphate <=> Xanthine + alpha-D-Ribose 1-phosphate (R02297, EC 2.4.2.1). Catalysed by purine-nucleoside phosphorylase: IHQ52_11640.
L-Asparagine <=> L-Aspartate. L-Asparagine + H2O <=> L-Aspartate + Ammonia (R00485, EC 3.5.1.1). Catalysed by L-asparaginase: IHQ52_18280.
Sulfate <=> Adenylyl sulfate. ATP + Sulfate <=> Diphosphate + Adenylyl sulfate (R00529, EC 2.7.7.4). Catalysed by bifunctional enzyme CysN/CysC: cysC (IHQ52_06915); sulfate adenylyltransferase subunit 1: IHQ52_19175; sulfate adenylyltransferase subunit 2: cysD (IHQ52_06910), IHQ52_19170.
L-Asparagine <=> L-Aspartate. ATP + L-Aspartate + L-Glutamine + H2O <=> AMP + Diphosphate + L-Asparagine + L-Glutamate (R00578, EC 6.3.5.4). Catalysed by asparagine synthase (glutamine-hydrolysing): asnB (IHQ52_18600), IHQ52_22010.
N-Acetylornithine <=> L-Ornithine. N-Acetylornithine + H2O <=> Acetate + L-Ornithine (R00669, EC 3.5.1.16). Catalysed by acetylornithine deacetylase: IHQ52_23425.
(S)-Lactate <=> Pyruvate. (S)-Lactate + NAD+ <=> Pyruvate + NADH + H+ (R00703, EC 1.1.1.27). Catalysed by L-lactate dehydrogenase: IHQ52_08325.
Ethanol <=> Acetaldehyde. Ethanol + NADP+ <=> Acetaldehyde + NADPH + H+ (R00746, EC 1.1.1.2). Catalysed by alcohol dehydrogenase (NADP+): IHQ52_05235.
Ethanol <=> Acetaldehyde. Ethanol + NAD+ <=> Acetaldehyde + NADH + H+ (R00754, EC 1.1.1.1). Catalysed by S-(hydroxymethyl)glutathione dehydrogenase / alcohol dehydrogenase: IHQ52_18875; acetaldehyde dehydrogenase / alcohol dehydrogenase: adhE (IHQ52_16425); alcohol dehydrogenase, propanol-preferring: IHQ52_14565, IHQ52_21040.
5-Phosphoribosylamine <=> 5-Phospho-alpha-D-ribose 1-diphosphate. 5-Phosphoribosylamine + Diphosphate + L-Glutamate <=> L-Glutamine + 5-Phospho-alpha-D-ribose 1-diphosphate + H2O (R01072, EC 2.4.2.14). Catalysed by amidophosphoribosyltransferase: purF (IHQ52_07035).
L-Leucine <=> 4-Methyl-2-oxopentanoate. L-Leucine + 2-Oxoglutarate <=> 4-Methyl-2-oxopentanoate + L-Glutamate (R01090, EC 2.6.1.42). Catalysed by branched-chain amino acid aminotransferase: IHQ52_18640.
Butanoyl-CoA <=> Crotonoyl-CoA. Butanoyl-CoA + FAD <=> FADH2 + Crotonoyl-CoA (R01175, EC 1.3.3.6, 1.3.8.7). Catalysed by acyl-CoA oxidase: IHQ52_07445; acyl-CoA dehydrogenase: IHQ52_04385, IHQ52_05135, IHQ52_05485, IHQ52_06745, IHQ52_09125, IHQ52_09650, IHQ52_11160, IHQ52_20760, IHQ52_22260.
beta-D-Glucose <=> beta-D-Glucose 6-phosphate. ATP + beta-D-Glucose <=> ADP + beta-D-Glucose 6-phosphate (R01600, EC 2.7.1.2). Catalysed by glucokinase: IHQ52_18490.
beta-D-Glucose <=> beta-D-Glucose 6-phosphate. Polyphosphate + beta-D-Glucose <=> Polyphosphate + beta-D-Glucose 6-phosphate (R02187, EC 2.7.1.63). Catalysed by polyphosphate glucokinase: IHQ52_16720.
Apo-[acyl-carrier protein] <=> Acyl-carrier protein. CoA + Apo-[acyl-carrier protein] <=> Adenosine 3',5'-bisphosphate + Acyl-carrier protein (R01625, EC 2.7.8.7). Catalysed by holo-[acyl-carrier protein] synthase: IHQ52_12585; enterobactin synthetase component D / holo-[acyl-carrier protein] synthase: IHQ52_17110.
alpha-D-Glucose <=> alpha-D-Glucose 6-phosphate. ATP + alpha-D-Glucose <=> ADP + alpha-D-Glucose 6-phosphate (R01786, EC 2.7.1.2). Catalysed by glucokinase: IHQ52_18490.
(S)-3-Hydroxybutanoyl-CoA <=> Acetoacetyl-CoA. (S)-3-Hydroxybutanoyl-CoA + NAD+ <=> Acetoacetyl-CoA + NADH + H+ (R01975, EC 1.1.1.35). Catalysed by 3-hydroxyacyl-CoA dehydrogenase / enoyl-CoA hydratase / 3-hydroxybutyryl-CoA epimerase: IHQ52_01820.
alpha-D-Glucose <=> alpha-D-Glucose 6-phosphate. Polyphosphate + alpha-D-Glucose <=> Polyphosphate + alpha-D-Glucose 6-phosphate (R02189, EC 2.7.1.63). Catalysed by polyphosphate glucokinase: IHQ52_16720.
N-Acetylornithine <=> N-Acetyl-L-glutamate 5-semialdehyde. N-Acetylornithine + 2-Oxoglutarate <=> N-Acetyl-L-glutamate 5-semialdehyde + L-Glutamate (R02283, EC 2.6.1.11). Catalysed by acetylornithine/N-succinyldiaminopimelate aminotransferase: IHQ52_13230.
Prunasin <=> Mandelonitrile. Prunasin + H2O <=> Mandelonitrile + D-Glucose (R02558, EC 3.2.1.21). Catalysed by beta-glucosidase: IHQ52_10010.
Long-chain acyl-CoA <=> Long-chain alcohol. Long-chain acyl-CoA + 2 NADPH + 2 H+ <=> Long-chain alcohol + 2 NADP+ + CoA (R10104, EC 1.2.1.84). Catalysed by alcohol-forming fatty acyl-CoA reductase: IHQ52_11410.
Long-chain alcohol <=> Wax ester. Long-chain acyl-CoA + Long-chain alcohol <=> CoA + Wax ester (R13459, EC 2.3.1.75). Catalysed by wax synthase / diacylglycerol O-acyltransferase: IHQ52_00005, IHQ52_01075, IHQ52_04860, IHQ52_05585, IHQ52_06400, IHQ52_21340, IHQ52_22370.
Prunasin <=> Amygdalin. Prunasin + D-Glucose <=> Amygdalin + H2O (R02985, EC 3.2.1.21). Catalysed by beta-glucosidase: IHQ52_10010.
(S)-3-Hydroxybutanoyl-CoA <=> Crotonoyl-CoA. (S)-3-Hydroxybutanoyl-CoA <=> Crotonoyl-CoA + H2O (R03026, EC 4.2.1.17). Catalysed by enoyl-CoA hydratase: IHQ52_00480, IHQ52_06755, IHQ52_19820; 3-hydroxyacyl-CoA dehydrogenase / enoyl-CoA hydratase / 3-hydroxybutyryl-CoA epimerase: IHQ52_01820.
(S)-2-Methylbutanoyl-CoA <=> 2-Methylbut-2-enoyl-CoA. (S)-2-Methylbutanoyl-CoA + Acceptor <=> 2-Methylbut-2-enoyl-CoA + Reduced acceptor (R03172, EC 1.3.8.5, 1.3.8.7). Catalysed by acyl-CoA dehydrogenase: IHQ52_04385, IHQ52_05135, IHQ52_05485, IHQ52_06745, IHQ52_09125, IHQ52_09650, IHQ52_11160, IHQ52_20760, IHQ52_22260; short-chain 2-methylacyl-CoA dehydrogenase: IHQ52_09705.
5-Phosphoribosylamine <=> 5'-Phosphoribosylglycinamide. ATP + 5-Phosphoribosylamine + Glycine <=> ADP + Orthophosphate + 5'-Phosphoribosylglycinamide (R04144, EC 6.3.4.13). Catalysed by phosphoribosylamine---glycine ligase: purD (IHQ52_06420).
5'-Phosphoribosylglycinamide <=> 5'-Phosphoribosyl-N-formylglycinamide. 10-Formyltetrahydrofolate + 5'-Phosphoribosylglycinamide <=> Tetrahydrofolate + 5'-Phosphoribosyl-N-formylglycinamide (R04325, EC 2.1.2.2). Catalysed by phosphoribosylglycinamide formyltransferase 1: purN (IHQ52_09740).
5'-Phosphoribosyl-N-formylglycinamide <=> 2-(Formamido)-N1-(5'-phosphoribosyl)acetamidine. ATP + 5'-Phosphoribosyl-N-formylglycinamide + L-Glutamine + H2O <=> ADP + Orthophosphate + 2-(Formamido)-N1-(5'-phosphoribosyl)acetamidine + L-Glutamate (R04463, EC 6.3.5.3). Catalysed by phosphoribosylformylglycinamidine synthase subunit PurS: purS (IHQ52_06495); phosphoribosylformylglycinamidine synthase subunit PurQ / glutaminase: purQ; phosphoribosylformylglycinamidine synthase subunit PurL: purL (IHQ52_06995).
2-(Formamido)-N1-(5'-phosphoribosyl)acetamidine <=> Aminoimidazole ribotide. ATP + 2-(Formamido)-N1-(5'-phosphoribosyl)acetamidine <=> ADP + Orthophosphate + Aminoimidazole ribotide (R04208, EC 6.3.3.1). Catalysed by phosphoribosylformylglycinamidine cyclo-ligase: purM (IHQ52_07040).
Aminoimidazole ribotide <=> 5-Carboxyamino-1-(5-phospho-D-ribosyl)imidazole. ATP + Aminoimidazole ribotide + HCO3- <=> ADP + Orthophosphate + 5-Carboxyamino-1-(5-phospho-D-ribosyl)imidazole (R07404, EC 6.3.4.18). Catalysed by 5-(carboxyamino)imidazole ribonucleotide synthase: IHQ52_11955.
5-Carboxyamino-1-(5-phospho-D-ribosyl)imidazole <=> 1-(5-Phospho-D-ribosyl)-5-amino-4-imidazolecarboxylate (R07405, EC 5.4.99.18). Catalysed by 5-(carboxyamino)imidazole ribonucleotide mutase: purE (IHQ52_11960).
1-(5-Phospho-D-ribosyl)-5-amino-4-imidazolecarboxylate <=> 1-(5'-Phosphoribosyl)-5-amino-4-(N-succinocarboxamide)-imidazole. ATP + 1-(5-Phospho-D-ribosyl)-5-amino-4-imidazolecarboxylate + L-Aspartate <=> ADP + Orthophosphate + 1-(5'-Phosphoribosyl)-5-amino-4-(N-succinocarboxamide)-imidazole (R04591, EC 6.3.2.6). Catalysed by phosphoribosylaminoimidazole-succinocarboxamide synthase: IHQ52_06470.
1-(5'-Phosphoribosyl)-5-amino-4-(N-succinocarboxamide)-imidazole <=> 1-(5'-Phosphoribosyl)-5-amino-4-imidazolecarboxamide. 1-(5'-Phosphoribosyl)-5-amino-4-(N-succinocarboxamide)-imidazole <=> Fumarate + 1-(5'-Phosphoribosyl)-5-amino-4-imidazolecarboxamide (R04559, EC 4.3.2.2). Catalysed by adenylosuccinate lyase: purB (IHQ52_06455).
1-(5'-Phosphoribosyl)-5-amino-4-imidazolecarboxamide <=> 1-(5'-Phosphoribosyl)-5-formamido-4-imidazolecarboxamide. 10-Formyltetrahydrofolate + 1-(5'-Phosphoribosyl)-5-amino-4-imidazolecarboxamide <=> Tetrahydrofolate + 1-(5'-Phosphoribosyl)-5-formamido-4-imidazolecarboxamide (R04560, EC 2.1.2.3). Catalysed by phosphoribosylaminoimidazolecarboxamide formyltransferase / IMP cyclohydrolase: purH.
5'-Phosphoribosylglycinamide <=> 5'-Phosphoribosyl-N-formylglycinamide. Formate + ATP + 5'-Phosphoribosylglycinamide <=> ADP + Orthophosphate + 5'-Phosphoribosyl-N-formylglycinamide (R06974, EC 6.3.1.21). Catalysed by phosphoribosylglycinamide formyltransferase 2: purT (IHQ52_23285).
(2S,3S)-3-Hydroxy-2-methylbutanoyl-CoA <=> 2-Methylacetoacetyl-CoA. (2S,3S)-3-Hydroxy-2-methylbutanoyl-CoA + NAD+ <=> 2-Methylacetoacetyl-CoA + NADH + H+ (R04203, EC 1.1.1.35). Catalysed by 3-hydroxyacyl-CoA dehydrogenase / enoyl-CoA hydratase / 3-hydroxybutyryl-CoA epimerase: IHQ52_01820.
(2S,3S)-3-Hydroxy-2-methylbutanoyl-CoA <=> 2-Methylbut-2-enoyl-CoA. (2S,3S)-3-Hydroxy-2-methylbutanoyl-CoA <=> 2-Methylbut-2-enoyl-CoA + H2O (R04204, EC 4.2.1.17). Catalysed by enoyl-CoA hydratase: IHQ52_00480, IHQ52_06755, IHQ52_19820; 3-hydroxyacyl-CoA dehydrogenase / enoyl-CoA hydratase / 3-hydroxybutyryl-CoA epimerase: IHQ52_01820.
2-Octaprenyl-6-methoxy-1,4-benzoquinone <=> 2-Octaprenyl-3-methyl-6-methoxy-1,4-benzoquinone. 2-Octaprenyl-6-methoxy-1,4-benzoquinone + S-Adenosyl-L-methionine <=> 2-Octaprenyl-3-methyl-6-methoxy-1,4-benzoquinone + S-Adenosyl-L-homocysteine (R04990). Catalysed by demethylmenaquinone methyltransferase / 2-methoxy-6-polyprenyl-1,4-benzoquinol methylase: IHQ52_08205.
Very-long-chain acyl-CoA <=> Very-long-chain alpha-carboxyacyl-CoA. ATP + Very-long-chain acyl-CoA + HCO3- <=> ADP + Orthophosphate + Very-long-chain alpha-carboxyacyl-CoA (R13256, EC 6.4.1.-). Catalysed by acetyl-CoA/propionyl-CoA/long-chain acyl-CoA carboxylase, biotin carboxylase, biotin carboxyl carrier protein: IHQ52_11880; long-chain acyl-CoA carboxylase carboxyl transferase subunit: IHQ52_03235; propionyl-CoA/long-chain acyl-CoA carboxylase carboxyl transferase subunit: IHQ52_11920; acyl-CoA carboxylase epsilon subunit: IHQ52_11915.
Bilirubin <=> Biliverdin. Bilirubin + Oxidised coenzyme F420-(gamma-Glu)n <=> Biliverdin + Reduced coenzyme F420-(gamma-Glu)n (R12481, EC 1.3.98.-). Catalysed by F420H(2)-dependent biliverdin reductase: IHQ52_15460.
Links Long-chain (3R)-3-hydroxyacyl-[acyl-carrier protein] and Long-chain trans-2-enoyl-[acyl-carrier protein]. Long-chain (3R)-3-hydroxyacyl-[acyl-carrier protein] <=> Long-chain trans-2-enoyl-[acyl-carrier protein] + H2O (R13260, EC 4.2.1.-). Catalysed by meromycolic acid (3R)-3-hydroxyacyl-[acyl-carrier protein] dehydratase HadAB: IHQ52_08260, IHQ52_13480.
Links Very-long-chain (3R)-3-hydroxyacyl-[acyl-carrier protein] and Very-long-chain 3-oxoacyl-[acyl-carrier protein]. Very-long-chain (3R)-3-hydroxyacyl-[acyl-carrier protein] + NADP+ <=> Very-long-chain 3-oxoacyl-[acyl-carrier protein] + NADPH + H+ (R13263, EC 1.1.1.-). Catalysed by meromycolic acid 3-oxoacyl-[acyl-carrier protein] reductase: fabG1.
Links Very-long-chain (3R)-3-hydroxyacyl-[acyl-carrier protein] and Very-long-chain trans-2-enoyl-[acyl-carrier protein]. Very-long-chain (3R)-3-hydroxyacyl-[acyl-carrier protein] <=> Very-long-chain trans-2-enoyl-[acyl-carrier protein] + H2O (R13264, EC 4.2.1.-). Catalysed by meromycolic acid (3R)-3-hydroxyacyl-[acyl-carrier protein] dehydratase HadAB: IHQ52_08260, IHQ52_13480.
Links Very-long-chain acyl-[acyl-carrier protein] and Very-long-chain trans-2-enoyl-[acyl-carrier protein]. Very-long-chain acyl-[acyl-carrier protein] + NAD+ <=> Very-long-chain trans-2-enoyl-[acyl-carrier protein] + NADH + H+ (R13265, EC 1.3.1.118). Catalysed by meromycolic acid enoyl-[acyl-carrier protein] reductase: inhA.
Meromycolic acid <=> Meromycoloyl-[acp Pks13]. ATP + Meromycolic acid + Acyl-carrier protein <=> AMP + Diphosphate + Meromycoloyl-[acp Pks13] (R13274, EC 6.2.1.-). Catalysed by fatty acyl-AMP ligase FadD32: fadD32 (IHQ52_03245).
Trehalose mycolic-beta-ketoester <=> Trehalose monomycolate. Trehalose monomycolate + NADP+ <=> Trehalose mycolic-beta-ketoester + NADPH + H+ (R13276). Catalysed by mycolic acid reductase: IHQ52_18035.
Trehalose monomycolate <=> Trehalose dimycolate + alpha,alpha-Trehalose. 2 Trehalose monomycolate <=> alpha,alpha-Trehalose + Trehalose dimycolate (R13277, EC 2.3.1.122). Catalysed by diacylglycerol O-acyltransferase / trehalose O-mycolyltransferase / mycolyltransferase Ag85: IHQ52_00065, IHQ52_03000, IHQ52_03270, IHQ52_05220, IHQ52_06265, IHQ52_10765, IHQ52_10775.
UDP-glucose <=> D-Glucose 1-phosphate. UTP + D-Glucose 1-phosphate <=> Diphosphate + UDP-glucose (R00289, EC 2.7.7.9). Catalysed by UTP--glucose-1-phosphate uridylyltransferase: IHQ52_09955.
UDP-glucose <=> Amylose. UDP-glucose + Amylose <=> UDP + Amylose (R00292, EC 2.4.1.11). Catalysed by glycogen synthase: IHQ52_19765.
D-Fructose <=> D-Fructose 6-phosphate. ATP + D-Fructose <=> ADP + D-Fructose 6-phosphate (R00760, EC 2.7.1.4). Catalysed by fructokinase: IHQ52_09255.
Sucrose <=> D-Fructose. Sucrose + H2O <=> D-Fructose + D-Glucose (R00801, EC 3.2.1.20). Catalysed by alpha-glucosidase: IHQ52_17925.
UDP-glucose <=> alpha,alpha'-Trehalose 6-phosphate. UDP-glucose + alpha-D-Glucose 6-phosphate <=> UDP + alpha,alpha'-Trehalose 6-phosphate (R02737, EC 2.4.1.15). Catalysed by trehalose 6-phosphate synthase: IHQ52_06325.
alpha,alpha'-Trehalose 6-phosphate <=> alpha,alpha-Trehalose. alpha,alpha'-Trehalose 6-phosphate + H2O <=> alpha,alpha-Trehalose + Orthophosphate (R02778, EC 3.1.3.12). Catalysed by trehalose 6-phosphate phosphatase: otsB (IHQ52_06320).
Prephytoene diphosphate <=> all-trans-Phytoene + Diphosphate (R07270, EC 2.5.1.32). Catalysed by 15-cis-phytoene synthase: IHQ52_05425.
Enzyme N6-(dihydrolipoyl)lysine + NAD+ <=> Enzyme N6-(lipoyl)lysine + NADH + H+ (R07618, EC 1.8.1.4). Catalysed by dihydrolipoyl dehydrogenase: lpdA.
Long-chain acyl-[acyl-carrier protein] + NAD+ <=> Long-chain trans-2-enoyl-[acyl-carrier protein] + NADH + H+ (R13261, EC 1.3.1.118). Catalysed by meromycolic acid enoyl-[acyl-carrier protein] reductase: inhA.

## Other genes on the map
IHQ52_00745: pyruvate, phosphate dikinase [K01006; EC 2.7.9.1]
IHQ52_14940: pyruvate, phosphate dikinase [K01006; EC 2.7.9.1]
IHQ52_10380: ketoacyl-ACP synthase III [K11608; EC 2.3.1.301]
pks13 (IHQ52_03240): polyketide synthase Pks13 [K12437]
IHQ52_04320: aminotransferase class V-fold PLP-dependent enzyme [K18913; EC 4.4.1.36]

## Modules complete in this genome
Valine/isoleucine biosynthesis, pyruvate => valine / 2-oxobutanoate => isoleucine (M00019)
C10-C20 isoprenoid biosynthesis, bacteria (M00364)
C10-C20 isoprenoid biosynthesis, archaea (M00365)
Histidine biosynthesis, PRPP => histidine (M00026)
Glyoxylate cycle (M00012)
Threonine biosynthesis, aspartate => homoserine => threonine (M00018)
C5 isoprenoid biosynthesis, non-mevalonate pathway (M00096)
Leucine biosynthesis, 2-oxoisovalerate => 2-oxoisocaproate (M00432)
Siroheme biosynthesis, glutamyl-tRNA => siroheme (M00846)
dTDP-L-Rha biosynthesis, Glc-1P => dTDP-L-Rha (M00793)

## Related pathways
Glycolysis / Gluconeogenesis; Citrate cycle (TCA cycle); Pentose phosphate pathway; Ascorbate and aldarate metabolism; Cutin, suberine and wax biosynthesis; Mycolic acid biosynthesis; Steroid biosynthesis; Ubiquinone and other terpenoid-quinone biosynthesis; Arginine biosynthesis; Purine metabolism; Alanine, aspartate and glutamate metabolism; Glycine, serine and threonine metabolism; Monobactam biosynthesis; Cysteine and methionine metabolism; Valine, leucine and isoleucine degradation; Valine, leucine and isoleucine biosynthesis; Lysine biosynthesis; Penicillin and cephalosporin biosynthesis; Carbapenem biosynthesis; Histidine metabolism; Tryptophan metabolism; Phenylalanine, tyrosine and tryptophan biosynthesis; Novobiocin biosynthesis; Cyanoamino acid metabolism; Starch and sucrose metabolism; Streptomycin biosynthesis; Polyketide sugar unit biosynthesis; Acarbose and validamycin biosynthesis; Glycerolipid metabolism; Glycerophospholipid metabolism; alpha-Linolenic acid metabolism; Glyoxylate and dicarboxylate metabolism; Butanoate metabolism; Riboflavin metabolism; Pantothenate and CoA biosynthesis; Porphyrin metabolism; Terpenoid backbone biosynthesis; Carotenoid biosynthesis; Biosynthesis of various siderophores; Biosynthesis of various plant secondary metabolites; Biosynthesis of siderophore group nonribosomal peptides
